Exopolysaccharide biosynthesis - Clostridium sp. LQ25
KEGG pathway clol00543
Organism: Clostridium sp. LQ25 (Prokaryotes > Bacteria > Clostridia > Clostridium)
The steps and any description are KEGG's general ones. This genome's genes are matched to them by orthology.
Only part of this genome's gene assignments is listed here.
Class: Metabolism > Glycan biosynthesis and metabolism

Extracellular polysaccharides or exopolysaccharides (EPS) are diverse macromolecules synthesized by microorganisms and secreted into the surrounding environment. Major parts of biofilms for bacterial communities are formed by exopolysaccharides, such as colonic acid, alginate, Psl polysaccharide, poly-N-acetyl-glucosamine and vibrio polysaccharide. Other examples of EPSs include amylovoran and stewartan in plant-pathogenic bacteria, as well as industrially used xanthan.

## Genes
* cysE (ONV75_03050): serine O-acetyltransferase [K00640; EC 2.3.1.30]
